One subsystem of AGORA2 Lactobacillus iners LEAF 2052A d, a genome-scale metabolic model of Lactobacillus iners LEAF 2052A d, version 2.01: 146 reactions and 121 genes.
Reactions are grouped by the subsystem they have in other AGORA2 strains.

- ATP + H2O => ADP + H+ + phosphate in the cytoplasm. Demand for ATP, Cytosolic, no gene assigned. MetaNetX MNXR892.
- => DNA replication in the cytoplasm. DNA replication, encoded by HMPREF9217_RS01260 and HMPREF9217_RS06240 and (HMPREF9217_RS00525 or gyrB) and (HMPREF9217_RS00805 or HMPREF9217_RS03865) and HMPREF9217_RS03795 and (WP_006735697.1 or HMPREF9217_RS04955 or WP_006735555.1) and (WP_006735624.1 or HMPREF9217_RS03835) and HMPREF9217_RS00235 and HMPREF9217_RS03975 and HMPREF9217_RS05325 and HMPREF9217_RS06460 and HMPREF9217_RS04735 and HMPREF9217_RS00545 and (HMPREF9217_RS00510 or ssb) and (WP_006735030.1 or HMPREF9217_RS03735) and HMPREF9217_RS04730 and (HMPREF9217_RS00520 or WP_006735214.1) and unknown genes and HMPREF9217_RS03830 and HMPREF9217_RS00540 and HMPREF9217_RS01265 and HMPREF9217_RS02030.
- => Protein biosynthesis in the cytoplasm. Protein biosynthesis, encoded by HMPREF9217_RS03875 and HMPREF9217_RS06135 and HMPREF9217_RS01690 and HMPREF9217_RS04205 and HMPREF9217_RS01695 and HMPREF9217_RS06300 and HMPREF9217_RS05305 and HMPREF9217_RS01760 and HMPREF9217_RS02840 and HMPREF9217_RS04215 and HMPREF9217_RS01240 and HMPREF9217_RS05670 and HMPREF9217_RS04210 and HMPREF9217_RS04825 and HMPREF9217_RS04305 and HMPREF9217_RS04965 and HMPREF9217_RS00365 and HMPREF9217_RS00515 and HMPREF9217_RS04270 and HMPREF9217_RS06065 and HMPREF9217_RS03970 and HMPREF9217_RS04135 and HMPREF9217_RS03650 and HMPREF9217_RS06050 and HMPREF9217_RS05150 and HMPREF9217_RS00550 and (HMPREF9217_RS05610 or WP_006735747.1) and HMPREF9217_RS04175 and HMPREF9217_RS03610 and HMPREF9217_RS04260 and HMPREF9217_RS05020 and HMPREF9217_RS01245 and HMPREF9217_RS04245 and HMPREF9217_RS04960 and HMPREF9217_RS04295 and HMPREF9217_RS01585 and HMPREF9217_RS02490 and HMPREF9217_RS05320 and HMPREF9217_RS04240 and HMPREF9217_RS04285 and HMPREF9217_RS04180 and HMPREF9217_RS04995 and HMPREF9217_RS06220 and HMPREF9217_RS03965 and HMPREF9217_RS01250 and HMPREF9217_RS03655 and HMPREF9217_RS04230 and HMPREF9217_RS04275 and HMPREF9217_RS03605 and HMPREF9217_RS04255 and HMPREF9217_RS04140 and HMPREF9217_RS05310 and HMPREF9217_RS04365 and HMPREF9217_RS04345 and HMPREF9217_RS04265 and HMPREF9217_RS04300 and HMPREF9217_RS05015 and HMPREF9217_RS00345 and HMPREF9217_RS05225 and HMPREF9217_RS04165 and HMPREF9217_RS00845 and HMPREF9217_RS03660 and HMPREF9217_RS02375 and HMPREF9217_RS04290 and unknown gene and HMPREF9217_RS04280 and HMPREF9217_RS04225 and HMPREF9217_RS04220 and HMPREF9217_RS06130 and HMPREF9217_RS04185 and HMPREF9217_RS04250 and HMPREF9217_RS05595 and HMPREF9217_RS00505 and (fmt or HMPREF9217_RS00230) and HMPREF9217_RS05220 and HMPREF9217_RS04235 and HMPREF9217_RS00495.
- => RNA transcription in the cytoplasm. RNA transcription, encoded by (HMPREF9217_RS04950 or WP_006735718.1) and HMPREF9217_RS03775 and HMPREF9217_RS05560 and (WP_006731787.1 or HMPREF9217_RS06245) and HMPREF9217_RS04170 and HMPREF9217_RS00650 and (HMPREF9217_RS00555 or rnpA) and HMPREF9217_RS00655 and HMPREF9217_RS05555 and unknown gene and HMPREF9217_RS00795 and unknown gene and HMPREF9217_RS06055.
Boundary reactions, cytoplasm, leaves the system: 4-Hydroxy-benzyl alcohol; 5-deoxyribose; Sodium; L-homocysteine; teichuronic acid (GlcA + GalNac, 45 repeating unit).
Boundary reactions, extracellular, both ways: meso-2,6-Diaminoheptanedioate; 4-Amino-5-hydroxymethyl-2-methylpyrimidine; 4-hydroxybenzoate; 5-Fluorouracil; chenodeoxycholate; protein-linked serine or threonine residue (O-glycosylation site); T antigen (core 1); Tn antigen; Acetate; Acetaldehyde; N-acetyl-D-galactosamine; N-acetyl-D-glucosamine; N-acetylneuraminate; D-alanine; L-alanine; L-alanyl-L-aspartate; L-alanyl-L-glutamine; L-alanyl-L-glutamate; L-alanylglycine; L-alanyl-L-histidine; L-alanyl-L-leucine; L-alanyl-L-threonine; Allantoin; L-arabinose; Arbutin; L-arginine; calcium(2+); Cadmium; L-cysteinylglycine; Cholate; Chloride; Carbon dioxide; Co2+; Core 2; Core 3; Core 4; Core 5; Core 6; Core 7; Core 8; cytosine; Cu2+; deoxycholic acid; Dextrin; glycochenodeoxycholate; disialyl-T antigen; Ethanol; F1alpha; 5-Fluorocytosine; Fe3+; Folate; D-Fructose; D-Galactose; galactitol; D-Glucosamine; glycocholate; D-glucose; L-glutamine; Glycine; Glycyl-L-asparagine; Glycyl-L-aspartate; glycine betaine; Glycerol; Glycerol 3-phosphate; Gly-Cys; Glycyl-L-glutamine; Glycyl-L-glutamate; Glycylleucine; Glycyl-L-methionine; Glycylphenylalanine; Glycylproline; Glycyl-L-tyrosine; GlcNAc-alpha-1,4-Core 1; GlcNAc-alpha-1,4-Core 2; proton; Water; L-histidine; Hypoxanthine; L-isoleucine; potassium; L-lactate; Lactose; L-leucine; L-lysine; Maltose; Maltohexaose; maltotriose; D-Mannose; D-Methionine; L-methionine; L-methionyl-L-alanine; L-methionine-R-sulfoxide; L-Methionine Sulfoxide; magnesium; Mn2+; D-Mannitol; Menaquinone 7; Sodium; Nicotinate; Ammonium; O2; octadecanoate (n-C18:0); L-phenylalanine; Protoheme; hydrogenphosphate; (R)-Pantothenate; Diphosphate; L-proline; Putrescine; Pyridoxine; Riboflavin; sialyl-T antigen; sialyl-Tn antigen; Salicin; D-glucitol; D-serine; L-serine; Siroheme; sulfate; Spermidine; Succinate; Sucrose; Taurine; taurocholate; taurochenodeoxycholate; Taurodeoxycholic acid; Thiamin; L-threonine; Trehalose; L-tryptophan; L-tyrosine; uracil; L-valine; Xanthine; Zinc.
Boundary reactions, cytoplasm, both ways: Produced biomass; Peptidoglycan polymer (n-1 subunits).

Genes: HMPREF9217_RS01260, HMPREF9217_RS06240, HMPREF9217_RS00525, gyrB, HMPREF9217_RS00805, HMPREF9217_RS03865, HMPREF9217_RS03795, WP_006735697.1, HMPREF9217_RS04955, WP_006735555.1, WP_006735624.1, HMPREF9217_RS03835, HMPREF9217_RS00235, HMPREF9217_RS03975, HMPREF9217_RS05325, HMPREF9217_RS06460, HMPREF9217_RS04735, HMPREF9217_RS00545, HMPREF9217_RS00510, ssb, WP_006735030.1, HMPREF9217_RS03735, HMPREF9217_RS04730, HMPREF9217_RS00520, WP_006735214.1, HMPREF9217_RS03830, HMPREF9217_RS00540, HMPREF9217_RS01265, HMPREF9217_RS02030, HMPREF9217_RS03875, HMPREF9217_RS06135, HMPREF9217_RS01690, HMPREF9217_RS04205, HMPREF9217_RS01695, HMPREF9217_RS06300, HMPREF9217_RS05305, HMPREF9217_RS01760, HMPREF9217_RS02840, HMPREF9217_RS04215, HMPREF9217_RS01240, HMPREF9217_RS05670, HMPREF9217_RS04210, HMPREF9217_RS04825, HMPREF9217_RS04305, HMPREF9217_RS04965, HMPREF9217_RS00365, HMPREF9217_RS00515, HMPREF9217_RS04270, HMPREF9217_RS06065, HMPREF9217_RS03970, HMPREF9217_RS04135, HMPREF9217_RS03650, HMPREF9217_RS06050, HMPREF9217_RS05150, HMPREF9217_RS00550, HMPREF9217_RS05610, WP_006735747.1, HMPREF9217_RS04175, HMPREF9217_RS03610, HMPREF9217_RS04260, HMPREF9217_RS05020, HMPREF9217_RS01245, HMPREF9217_RS04245, HMPREF9217_RS04960, HMPREF9217_RS04295, HMPREF9217_RS01585, HMPREF9217_RS02490, HMPREF9217_RS05320, HMPREF9217_RS04240, HMPREF9217_RS04285, HMPREF9217_RS04180, HMPREF9217_RS04995, HMPREF9217_RS06220, HMPREF9217_RS03965, HMPREF9217_RS01250, HMPREF9217_RS03655, HMPREF9217_RS04230, HMPREF9217_RS04275, HMPREF9217_RS03605, HMPREF9217_RS04255, HMPREF9217_RS04140, HMPREF9217_RS05310, HMPREF9217_RS04365, HMPREF9217_RS04345, HMPREF9217_RS04265, HMPREF9217_RS04300, HMPREF9217_RS05015, HMPREF9217_RS00345, HMPREF9217_RS05225, HMPREF9217_RS04165, HMPREF9217_RS00845, HMPREF9217_RS03660, HMPREF9217_RS02375, HMPREF9217_RS04290, HMPREF9217_RS04280, HMPREF9217_RS04225, HMPREF9217_RS04220, HMPREF9217_RS06130, HMPREF9217_RS04185, HMPREF9217_RS04250, HMPREF9217_RS05595, HMPREF9217_RS00505, fmt, HMPREF9217_RS00230, HMPREF9217_RS05220, HMPREF9217_RS04235, HMPREF9217_RS00495, HMPREF9217_RS04950, WP_006735718.1, HMPREF9217_RS03775, HMPREF9217_RS05560, WP_006731787.1, HMPREF9217_RS06245, HMPREF9217_RS04170, HMPREF9217_RS00650, HMPREF9217_RS00555, rnpA, HMPREF9217_RS00655, HMPREF9217_RS05555, HMPREF9217_RS00795, HMPREF9217_RS06055

Subsystem: Exchange/demand reaction